Sterol Biosynthesis in an organism or community that the file does not name
Subsystem of SRR9275155.asm1 (Gibbons-Lab/2021_microbiome_course_data), a genome-scale metabolic model of an organism or community that the file does not name. It holds 4 reactions and 1 gene.
The model file names no subsystems; reactions are grouped by the subsystem or pathway that their identifiers have in BiGG, VMH, KEGG or MetaCyc, so a group may be only a fragment of its pathway.

reaction | equation | compartment | EC | gene rule | PMID
Hydroxymethylglutaryl CoA reductase | CoA + R Mevalonate + 2 NADP+ ⇌ 2 H+ + Hydroxymethylglutaryl CoA + 2 NADPH | cytosol | 1.1.1.34 | - | -
Mevalonate kinase  atp | ATP + R Mevalonate → R 5 Phosphomevalonate + ADP + H+ | cytosol | 2.7.1.36 | k141_154_97 | -
Phosphomevalonate kinase | R 5 Phosphomevalonate + ATP → R 5 Diphosphomevalonate + ADP | cytosol | 2.7.4.2 | - | -
Diphosphomevalonate decarboxylase | R 5 Diphosphomevalonate + ATP → ADP + CO2 + Isopentenyl diphosphate + Phosphate | cytosol | 4.1.1.33 | - | -